Glycolysis/gluconeogenesis in Salmonella enterica subsp enterica serovar Typhimurium str STm10
Subsystem of AGORA2 Salmonella enterica subsp enterica serovar Typhimurium str STm10, a genome-scale metabolic model of Salmonella enterica subsp enterica serovar Typhimurium str STm10, version 2.01. It holds 37 reactions and 63 genes.

reaction | equation | compartment | EC | gene rule | PMID
6PHBG: 6-phospho-beta-glucosidase | Water + Salicin 6-phosphate -> 2-(Hydroxymethyl)phenol + D-Glucose 6-phosphate | cytosol | 3.2.1.86 | WP_000078785.1 or WP_001230141.1 or WP_001270489.1 or B578_RS27705 | -
G6PI: alpha-D-Glucose 6-phosphate ketol-isomerase | D-Glucose 6-phosphate <-> beta-D-glucose 6-phosphate | cytosol | 5.3.1.9 | WP_000790037.1 or B578_RS29120 | -
G6PI3: beta-D-Glucose 6-phosphate ketol-isomerase | beta-D-glucose 6-phosphate <-> D-Fructose 6-phosphate | cytosol | 5.3.1.9 | WP_000790037.1 or B578_RS29120 | -
PFK: Phosphofructokinase | ATP + D-Fructose 6-phosphate -> ADP + D-Fructose 1,6-bisphosphate + proton | cytosol | 2.7.1.11 | 1218150.3.1286_23.peg or 1218150.3.4082_22.peg | -
FBA: Fructose-Bisphosphate Aldolase | D-Fructose 1,6-bisphosphate <-> Dihydroxyacetone phosphate + Glyceraldehyde 3-phosphate | cytosol | 4.1.2.13 | 1218150.3.2214_4.peg or 1218150.3.3073_5.peg or 1218150.3.3825_5.peg | -
TPI: Triose-Phosphate Isomerase | Dihydroxyacetone phosphate <-> Glyceraldehyde 3-phosphate | cytosol | 5.3.1.1 | 1218150.3.4101_45.peg | -
GAPD: Glyceraldehyde-3-Phosphate Dehydrogenase | Glyceraldehyde 3-phosphate + Nicotinamide adenine dinucleotide + hydrogenphosphate <-> 3-Phospho-D-glyceroyl phosphate + proton + Nicotinamide adenine dinucleotide - reduced | cytosol | 1.2.1.12, 1.2.1.59 | - | -
ACYP: Acylphosphatase | 3-Phospho-D-glyceroyl phosphate + Water -> 3-Phospho-D-glycerate + proton + hydrogenphosphate | cytosol | 3.6.1.7 | B578_RS31660 | -
PGK: Phosphoglycerate Kinase | 3-Phospho-D-glycerate + ATP <-> 3-Phospho-D-glyceroyl phosphate + ADP | cytosol | 2.7.2.3 | 1218150.3.3074_30.peg | -
DPGM: Diphosphoglyceromutase | 3-Phospho-D-glyceroyl phosphate <-> 2,3-bisphosphonato-D-glycerate(5-) + proton | cytosol | 5.4.2.4 | B578_RS35685 or B578_RS35590 or WP_001103643.1 | -
PGM: Phosphoglycerate Mutase | D-Glycerate 2-phosphate <-> 3-Phospho-D-glycerate | cytosol | 5.4.2.1, 5.4.2.11, 5.4.2.12 | 1218150.3.3741_34.peg or 1218150.3.4628_33.peg or 1218150.3.756_33.peg | -
FBP: Fructose-Bisphosphatase | D-Fructose 1,6-bisphosphate + Water -> D-Fructose 6-phosphate + hydrogenphosphate | cytosol | 3.1.3.11 | 1218150.3.4105_10.peg or 1218150.3.4444_8.peg | -
PGI: Glucose-6-Phosphate Isomerase | D-Glucose 6-phosphate <-> D-Fructose 6-phosphate | cytosol | 5.3.1.9 | 1218150.3.4240_27.peg | -
PGMT: Phosphoglucomutase | D-Glucose 1-phosphate <-> D-Glucose 6-phosphate | cytosol | 5.4.2.2, 5.4.2.5, 5.4.2.8 | B578_RS38465 | -
6PHBG2: Salicin 6 phosphate glucohydrolase | Water + Salicin 6-phosphate -> 2-(Hydroxymethyl)phenol + beta-D-glucose 6-phosphate | cytosol | 3.2.1.86 | (B578_RS27705 or WP_001230141.1 or WP_000078785.1 or WP_001270489.1) or (B578_RS27705 or WP_001270489.1 or WP_001230141.1 or WP_000078785.1) | -
AB6PGH: Arbutin 6-phosphate glucohydrolase | Arbutin 6-phosphate + Water -> D-Glucose 6-phosphate + Hydroquinone | cytosol | 3.2.1.86 | WP_000078785.1 or WP_001230141.1 or WP_001270489.1 or B578_RS27705 | -
AB6PGH2: Arbutin 6-phosphate glucohydrolase | Arbutin 6-phosphate + Water -> beta-D-glucose 6-phosphate + Hydroquinone | cytosol | 3.2.1.86 | (B578_RS27705 or WP_000078785.1 or WP_001230141.1 or WP_001270489.1) or (B578_RS27705 or WP_001230141.1 or WP_000078785.1 or WP_001270489.1) | -
ALCD2x: alcohol dehydrogenase (ethanol) | Ethanol + Nicotinamide adenine dinucleotide <-> Acetaldehyde + proton + Nicotinamide adenine dinucleotide - reduced | cytosol | 1.1.1.1, 1.1.1.71 | (B578_RS33475 or WP_001058724.1 or WP_000864924.1 or B578_RS45315 or WP_000152563.1 or B578_RS46195) or (WP_001058724.1 or B578_RS33475 or WP_000152563.1 or B578_RS46195 or WP_000864924.1 or B578_RS45315) | -
ALDD2x: Aldehyde Dehydrogenase (Acetaldehyde, NAD) | Acetaldehyde + Water + Nicotinamide adenine dinucleotide -> Acetate + 2 proton + Nicotinamide adenine dinucleotide - reduced | cytosol | 1.2.1.3, 1.2.1.5 | WP_000183985.1 or WP_001097680.1 or B578_RS28085 or WP_000153505.1 | -
ACS: Acetyl Coenzyme A Synthetase | Acetate + ATP + Coenzyme A -> Acetyl-CoA + AMP + Diphosphate | cytosol | 6.2.1.1 | B578_RS34455 or WP_000083882.1 | -
PDHbr: pyruvate dehydrogenase (dihydrolipoamide) reversible | S-Acetyldihydrolipoamide + Coenzyme A <-> Acetyl-CoA + dihydrolipoamide | cytosol | 2.3.1.12 | B578_RS32395 | -
PDHc: pyruvate dehydrogenase (dihydrolipoamide dehydrogenase) | dihydrolipoamide + Nicotinamide adenine dinucleotide -> proton + lipoamide + Nicotinamide adenine dinucleotide - reduced | cytosol | 1.8.1.4 | B578_RS37795 or WP_000972957.1 | -
THMPPC: Thiamin diphosphate carboxylase | Acetaldehyde + Thiamine diphosphate <-> Hydroxy ethyl Thiamin diphosphate | cytosol | - | B578_RS50575 or B578_RS50575 | -
ALDD8x: aldehyde dehydrogenase D glyceraldehyde NAD | D-Glyceraldehyde + Water + Nicotinamide adenine dinucleotide -> D-glycerate + 2 proton + Nicotinamide adenine dinucleotide - reduced | cytosol | - | WP_000183985.1 or WP_001097680.1 or B578_RS28085 or WP_000153505.1 | -
BGLA1: 6-phospho-beta-glucosidase | 6-Phospho-beta-D-glucosyl-(1,4)-D-glucose + Water -> D-Glucose 6-phosphate + D-glucose | cytosol | 3.2.1.86 | (B578_RS27705 or WP_001230141.1 or WP_000078785.1 or WP_001270489.1) or (WP_001270489.1 or WP_001230141.1 or WP_000078785.1 or B578_RS27705) | -
GALM1r: aldose 1-epimerase (glucose), reversible | beta D-glucose <-> D-glucose | cytosol | 5.1.3.3 | (WP_001675468.1 or B578_RS39725) or B578_RS39710 | -
HEX1: Hexokinase (D-Glucose:ATP) | ATP + D-glucose -> ADP + D-Glucose 6-phosphate + proton | cytosol | 2.7.1.1, 2.7.1.2 | WP_000170380.1 or B578_RS50565 | -
ENO: Enolase | D-Glycerate 2-phosphate <-> Water + Phosphoenolpyruvate | cytosol | 4.2.1.11 | 1218150.3.2942_3.peg | -
PYK: Pyruvate Kinase | ADP + proton + Phosphoenolpyruvate -> ATP + Pyruvate | cytosol | 2.7.1.40 | 1218150.3.1338_36.peg or 1218150.3.1894_36.peg | -
LDH_L: L-Lactate Dehydrogenase | L-lactate + Nicotinamide adenine dinucleotide <-> proton + Nicotinamide adenine dinucleotide - reduced + Pyruvate | cytosol | 1.1.1.27 | B578_RS43685 or B578_RS43685 | -
PPS: phosphoenolpyruvate synthase | ATP + Water + Pyruvate -> AMP + 2 proton + Phosphoenolpyruvate + hydrogenphosphate | cytosol | 2.7.9.2 | B578_RS41040 or WP_000069340.1 | -
FRUK: fructose-1-phosphate kinase | ATP + D-Fructose 1-phosphate -> ADP + D-Fructose 1,6-bisphosphate + proton | cytosol | 2.7.1.56 | ((B578_RS35110 or WP_000091249.1 or WP_001520582.1) and unknown gene) or (WP_001049367.1 or B578_RS39720) | -
G1PPi: Glucose-1-phosphatase, irreversible | D-Glucose 1-phosphate + Water -> D-glucose + hydrogenphosphate | cytosol | - | B578_RS31500 or WP_000965695.1 | -
GLGC: glucose-1-phosphate adenylyltransferase | ATP + D-Glucose 1-phosphate + proton -> ADP alpha-D-glucoside(2-) + Diphosphate | cytosol | 2.7.7.27 | unknown gene and (B578_RS44440 or WP_000253995.1) | -
HEXb: ATPD-glucose 6-phosphotransferase | ATP + beta D-glucose -> ADP + beta-D-glucose 6-phosphate + proton | cytosol | 2.7.1.1 | WP_000170380.1 or B578_RS50565 | -
PEHL: 3-Phospho-D-erythronate hydro-lyase | 3-Phospho-D-erythronate <-> Water + Phosphoenol-4-deoxy-3-tetrulosonate | cytosol | - | WP_001255561.1 or B578_RS50070 | -
PFK_2: Phosphofructokinase | ATP + D-Tagatose 6-phosphate -> ADP + proton + D-Tagatose 1,6-biphosphate | cytosol | 2.7.1.11 | (unknown gene and (B578_RS35110 or WP_001520582.1 or WP_000091249.1)) or B578_RS47175 or (WP_001049367.1 or B578_RS39720) | -

Genes: WP_000078785.1, WP_001230141.1, WP_001270489.1, B578_RS27705, B578_RS34455, WP_000083882.1, B578_RS31660, B578_RS33475, WP_001058724.1, WP_000864924.1, B578_RS45315, WP_000152563.1, B578_RS46195, WP_000183985.1, WP_001097680.1, B578_RS28085, WP_000153505.1, B578_RS35685, B578_RS35590, WP_001103643.1, 1218150.3.2942_3.peg, 1218150.3.2214_4.peg, 1218150.3.3073_5.peg, 1218150.3.3825_5.peg, 1218150.3.4105_10.peg, 1218150.3.4444_8.peg, B578_RS35110, WP_000091249.1, WP_001520582.1, WP_001049367.1, B578_RS39720, B578_RS31500, WP_000965695.1, WP_000790037.1, B578_RS29120, WP_001675468.1, B578_RS39725, B578_RS39710, B578_RS44440, WP_000253995.1, WP_000170380.1, B578_RS50565, B578_RS43685, B578_RS32395, B578_RS37795, WP_000972957.1, WP_001255561.1, B578_RS50070, 1218150.3.1286_23.peg, 1218150.3.4082_22.peg, B578_RS47175, 1218150.3.4240_27.peg, 1218150.3.3074_30.peg, 1218150.3.3741_34.peg, 1218150.3.4628_33.peg, 1218150.3.756_33.peg, B578_RS38465, B578_RS41040, WP_000069340.1, 1218150.3.1338_36.peg, 1218150.3.1894_36.peg, B578_RS50575, 1218150.3.4101_45.peg